# Sulfur cycle - Streptomyces bingchenggensis
KEGG pathway sbh01320
Organism: Streptomyces bingchenggensis (Prokaryotes > Bacteria > Actinomycetota > Streptomyces)
Projected from a reference pathway through KEGG orthologs, so not all of it need apply to this organism.
Class: Pathway map

Sulfur is one of the six most common chemical elements CHNOPS that constitute living organisms. This map shows a biogeochemical cycle of sulfur compounds and how different microorganisms are responsible for chemical transformations under different environments including atmospheric, hydrospheric and lithospheric environments. Details of chemical reactions and responsible enzymes are shown in map00920 for Sulfur metabolism. Here chemical transformations are represented by KEGG modules, including sulfur reduction from elemental sulfur to hydrogen sulfide by sulfur-reducing bacteria and archaea, sulfide oxidation from hydrogen sulfide to elemental sulfur by sulfur-oxidizing phototrophs, sulfur oxidataion from thiosulfate to sulfate by sulfur-oxidizing chemotrophs, dissimilatory sulfate reduction by sulfate-reducing bacteria and archaea, and assimilatory sulfate reduction by both prokaryotes and eukaryotes excluding animals.

Assimilatory sulfate reduction, sulfate => H2S (module M00176, complete in this genome):
Step 1: Sulfate => Adenylyl sulfate. ATP + Sulfate <=> Diphosphate + Adenylyl sulfate (R00529, EC 2.7.7.4). Catalysed by sulfate adenylyltransferase subunit 1: SBI_03015; sulfate adenylyltransferase subunit 2: SBI_03014.
Step 2: Adenylyl sulfate => 3'-Phosphoadenylyl sulfate. ATP + Adenylyl sulfate <=> ADP + 3'-Phosphoadenylyl sulfate (R00509, EC 2.7.1.25). Catalysed by adenylylsulfate kinase: SBI_03013.
Step 3: 3'-Phosphoadenylyl sulfate => Sulfite. Thioredoxin + 3'-Phosphoadenylyl sulfate <=> Thioredoxin disulfide + Sulfite + Adenosine 3',5'-bisphosphate (R02021, EC 1.8.4.8). Catalysed by phosphoadenosine phosphosulfate reductase: SBI_03012.
Step 4: Sulfite => Hydrogen sulfide. Hydrogen sulfide + 3 NADP+ + 3 H2O <=> Sulfite + 3 NADPH + 3 H+ (R00858, EC 1.8.1.2). Catalysed by sulfite reductase (NADPH) flavoprotein alpha-component: SBI_03241. Alternatively: Hydrogen sulfide + 6 Oxidized ferredoxin + 3 H2O <=> Sulfite + 6 Reduced ferredoxin + 6 H+ (R00859, EC 1.8.7.1). Catalysed by sulfite reductase (ferredoxin): SBI_03010.

Other genes on the map:
* SBI_04788: integral membrane protein [K16937; EC 1.8.5.2]
* SBI_06295: hypothetical protein [K16937; EC 1.8.5.2]

Modules complete in this genome:
* Assimilatory sulfate reduction, sulfate => H2S (M00176)
